AGORA2 Citrobacter freundii str ballerup 7851 39: Methane metabolism
Organism: Citrobacter freundii str ballerup 7851 39
5 reactions and 4 genes.

reaction | equation | compartment | EC | gene rule | PMID
6P3HXI: 6-phospho-3-hexuloisomerase | D-arabino-6-Phospho-hex-3-ulose <-> D-Fructose 6-phosphate | cytosol | 5.3.1.27 | CFB_RS19610 or WP_016154925.1 | -
FALDGAT: alpha,beta-Dihydroxyethyl-TPP:formaldehyde glycolaldehydetransferase | alpha,beta-Dihydroxyethyl-ThDP + formaldehyde <-> glycerone + H+ + Thiamine diphosphate | cytosol | - | WP_019076160.1 | -
X5PGAT: D-Xylulose-5-phosphate:formaldehyde glycolaldehydetransferase | formaldehyde + D-xylulose 5-phosphate(2-) <-> glycerone + Glyceraldehyde 3-phosphate | cytosol | - | WP_019076160.1 | -
FALDH2: formaldehyde dehydrogenase | hydroxymethylglutathione + NAD+ <-> S-formylglutathionate(1-) + H+ + NADH | cytosol | 1.1.1, 1.1.1.284 | CFB_RS07285 | -
SHMGTyOX: S-(hydroxymethyl)glutathione:NADP+ oxidoreductase | S-(hydroxymethyl)glutathione(1-) + NADP+ <-> S-formylglutathionate(1-) + H+ + NADPH | cytosol | 1.1.1.284 | CFB_RS07285 | -

Genes: CFB_RS19610, WP_016154925.1, WP_019076160.1, CFB_RS07285